AGORA2 Streptococcus agalactiae GB00874: Vitamin B2 metabolism
Organism: Streptococcus agalactiae GB00874
13 reactions and 15 genes.

1. 3,4-Dihydroxy-2-butanone-4-phosphate synthase, EC 4.1.99.12
   D-ribulose 5-phosphate(2-) => 3,4-dihydroxy-2-butanone 4-phosphate + Formate + H+  (cytosol)
   Genes: 1154934.3.1358_6.peg
   MetaNetX MNXR26412

2. riboflavin synthase, EC 2.5.1.9
   4-(1-D-Ribitylamino)-5-aminouracil + 3,4-dihydroxy-2-butanone 4-phosphate => 6,7-Dimethyl-8-(1-D-ribityl)lumazine + 2 H2O + phosphate  (cytosol)
   Genes: 1154934.3.1359_8.peg
   MetaNetX MNXR82301

3. riboflavin synthase, EC 2.5.1.9
   2 6,7-Dimethyl-8-(1-D-ribityl)lumazine => 4-(1-D-Ribitylamino)-5-aminouracil + Riboflavin  (cytosol)
   Genes: 1154934.3.1357_10.peg
   MetaNetX MNXR84099

4. Riboflavin Kinase, EC 2.7.1.26
   ATP + Riboflavin => ADP + FMN + H+  (cytosol)
   Genes: 1154934.3.2146_19_17.peg
   KEGG R00549; MetaNetX MNXR103429

5. FMN Adenylyltransferase, EC 2.7.7.2
   ATP + FMN + H+ => FAD + Diphosphate  (cytosol)
   Genes: 1154934.3.2146_19_17.peg
   Rhea 17240; KEGG R00161; MetaNetX MNXR95501

6. FMN reductase, EC 1.5.1.29
   FMN + H+ + NADH => Reduced FMN + NAD+  (cytosol)
   Genes: WP_000673645.1 or QOR44_RS05405
   MetaNetX MNXR69003

7. diaminohydroxyphosphoribosylaminopryrimidine deaminase (25drapp), EC 3.5.4.26
   2,5-Diamino-6-(ribosylamino)-4-(3H)-pyrimidinone 5-phosphate + H2O + H+ => 5-Amino-6-(5-phosphoribosylamino)uracil + Ammonium  (cytosol)
   Genes: 1154934.3.1356_2_5.peg

8. 5-amino-6-(5-phosphoribosylamino)uracil reductase, EC 1.1.1.193
   5-Amino-6-(5-phosphoribosylamino)uracil + H+ + NADPH => 5-Amino-6-(5-phosphoribitylamino)uracil + NADP+  (cytosol)
   Genes: 1154934.3.1356_2_5.peg
   MetaNetX MNXR745

9. pyrimidine phosphatase, EC 3.1.3.-
   5-Amino-6-(5-phosphoribitylamino)uracil + H2O => 4-(1-D-Ribitylamino)-5-aminouracil + phosphate  (cytosol)
   MetaNetX MNXR4352

10. GTP cyclohydrolase II, EC 3.5.4.25
   GTP + 3 H2O => 2,5-Diamino-6-hydroxy-4-(5-phosphoribosylamino)-pyrimidine + Formate + 2 H+ + Diphosphate  (cytosol)
   Genes: 1154934.3.1358_6.peg
   MetaNetX MNXR2835

11. diaminohydroxyphosphoribosylaminopyrimidine deaminase, EC 3.5.4.26
   2,5-Diamino-6-hydroxy-4-(5-phosphoribosylamino)-pyrimidine + H2O + H+ => 5-Amino-6-(5-phosphoribosylamino)uracil + Ammonium  (cytosol)
   Genes: SAG0343_RS115510 and SAG0343_RS115510
   MetaNetX MNXR82287

12. GTP diphosphokinase, EC 2.7.6.5
   ATP + GTP => AMP + Guanosine 3-diphosphate 5-triphosphate + H+  (cytosol)
   Genes: SAG0343_RS113815 or (WP_000061344.1 or SAG0343_RS117385 or SAG0343_RS121680 or WP_000449641.1 or WP_000237875.1)
   MetaNetX MNXR69192

13. 5-Nucleotidase (dTMP), EC 3.1.3.35, 3.1.3.5, 3.1.3.89
   H2O + NMN => phosphate + N-Ribosylnicotinamide  (cytosol)
   Genes: SAG0343_RS121660
   MetaNetX MNXR15016